KBase model GCF_001750165.1: Cysteine and methionine metabolism
Organism: Pseudoalteromonas luteoviolacea
24 reactions and 27 genes.
The model file names no subsystems; reactions are grouped by the subsystem or pathway that their identifiers have in BiGG, VMH, KEGG or MetaCyc, so a group may be only a fragment of its pathway.

- Acetyl-CoA + L-Serine -> CoA + O-Acetyl-L-serine in the cytosol. acetyl-CoA:L-serine O-acetyltransferase (EC 2.3.1.30), encoded by S4054249_RS02315.
- H2S + O-Acetyl-L-serine -> Acetate + L-Cysteine in the cytosol. O3-acetyl-L-serine:hydrogen-sulfide 2-amino-2-carboxyethyltransferase (EC 2.5.1.47, 2.5.1.65), encoded by S4054249_RS03040 and S4054249_RS15370.
- L-Cysteine + O-Acetyl-L-homoserine <-> Acetate + H+ + Cystathionine in the cytosol. O-Acetyl-L-homoserine succinate-lyase (adding cysteine) (EC 2.5.1.48), encoded by S4054249_RS01335.
- H2O + L-Cysteine -> NH3 + Pyruvate + H+ + H2S in the cytosol. L-Cysteine hydrogen-sulfide-lyase (deaminating; pyruvate-forming) (EC 4.1.99.1, 4.4.1.1, 4.4.1.28), encoded by S4054249_RS09035.
- H2S + O-Succinyl-L-homoserine -> Succinate + Homocysteine in the cytosol. O4-succinyl-L-homoserine:hydrogen sulfide S-(3-amino-3-carboxypropyl)transferase (EC 2.5.1.-, 2.5.1.48), encoded by S4054249_RS10950.
- Homocysteine + 5-Methyltetrahydropteroyltri-L-glutamate <-> L-Methionine + Tetrahydropteroyltri-L-glutamate in the cytosol. 5-Methyltetrahydropteroyltri-L-glutamate:L-homocysteine S-methyltransferase (EC 2.1.1.14), encoded by S4054249_RS17320 and S4054249_RS10175 and S4054249_RS14870.
- H2O + ATP + L-Methionine -> Phosphate + PPi + S-Adenosyl-L-methionine + H+ in the cytosol. ATP:L-methionine S-adenosyltransferase (EC 2.5.1.6), encoded by S4054249_RS05705.
- S-Adenosyl-L-methionine + H+ -> CO2 + S-Adenosylmethioninamine in the cytosol. S-adenosyl-L-methionine carboxy-lyase [(5-deoxy-5-adenosyl)(3-aminopropyl)methylsulfonium-forming] (EC 4.1.1.50), encoded by S4054249_RS01595 or S4054249_RS02675.
- Putrescine + S-Adenosylmethioninamine -> H+ + 5-Methylthioadenosine + Spermidine in the cytosol. S-Adenosylmethioninamine:putrescine 3-aminopropyltransferase (EC 2.5.1.16), encoded by S4054249_RS02670 and S4054249_RS00800 and S4054249_RS19650.
- H2O + 5-Methylthioadenosine <-> Adenine + 5-Methylthio-D-ribose in the cytosol. Methylthioadenosine methylthioribohydrolase (EC 3.2.2.16, 3.2.2.9), encoded by S4054249_RS03235.
- H2O + S-Adenosyl-homocysteine <-> Adenine + S-Ribosylhomocysteine in the cytosol. S-Adenosyl-L-homocysteine homocysteinylribohydrolase (EC 3.2.2.9), encoded by S4054249_RS03235.
- ATP + 5-Methylthio-D-ribose <-> ADP + H+ + methylthioribose-1-phosphate in the cytosol. ATP:S5-methyl-5-thio-D-ribose 1-phosphotransferase (EC 2.7.1.100), encoded by S4054249_RS00530.
- methylthioribose-1-phosphate <-> methylthioribulose-1-phosphate in the cytosol. 5-Methylthio-5-deoxy-D-ribose-1-phosphate ketol-isomerase (EC 5.3.1.23), encoded by S4054249_RS00535.
- methylthioribulose-1-phosphate -> H2O + 2,3-diketo5-methylthio-1-phosphopentane in the cytosol. S-Methyl-5-thio-D-ribulose-1-phosphate hydro-lyase (EC 4.2.1.109), encoded by S4054249_RS00555.
- 2,3-diketo5-methylthio-1-phosphopentane <-> 2-Hydroxy-3-keto-5-methylthiopentenyl-1-phosphate in the cytosol. 2,3-diketo-5-methylthiopentyl-1-phosphate keto---enol-isomerase (EC 3.1.3.77, 5.3.2.5), encoded by S4054249_RS00550.
- H2O + 2-Hydroxy-3-keto-5-methylthiopentenyl-1-phosphate -> Phosphate + 1,2-dihydroxy-3-keto-5-methylthiopentene in the cytosol. 2-hydroxy-5-(methylthio)-3-oxopent-1-enyl phosphate phosphohydrolase (EC 3.1.3.77, 3.1.3.87), encoded by S4054249_RS00550.
- O2 + 1,2-dihydroxy-3-keto-5-methylthiopentene -> Formate + 2 H+ + 4-methylthio 2-oxobutyrate in the cytosol. 1,2-dihydroxy-5-(methylthio)pent-1-en-3-one:oxygen oxidoreductase (formate-forming) (EC 1.13.11.54), encoded by S4054249_RS00545.
- L-Glutamate + 4-methylthio 2-oxobutyrate -> 2-Oxoglutarate + L-Methionine in the cytosol. 2-keto-4-methylthiobutyrate transamination (EC 2.6.1.5, 2.6.1.57), no gene assigned.
- H2O + L-Methionine + trdox <-> L-Methionine S-oxide + trdrd in the cytosol. L-methionine:oxidized-thioredoxin S-oxidoreductase (EC 1.8.4.13, 1.8.4.14), encoded by S4054249_RS10685 and S4054249_RS18330 and S4054249_RS10220.
- H2S2O3 + O-Acetyl-L-homoserine + trdrd -> Acetate + H+ + Sulfite + Homocysteine + trdox in the cytosol. O-acetyl-L-homoserine acetate-lyase (L-homocysteine forming), encoded by S4054249_RS10950.
- Homocysteine + 5-Methyltetrahydrofolate <-> L-Methionine + Tetrahydrofolate in the cytosol. 5-Methyltetrahydrofolate:L-homocysteine S-methyltransferase (EC 2.1.1.13), encoded by S4054249_RS16395 and S4054249_RS16390.
- H2S + O-Acetyl-L-homoserine -> Acetate + Homocysteine in the cytosol. O-acetyl-L-homoserine:hydrogen sulfide S-(3-amino-3-carboxypropyl)transferase (EC 2.5.1.49, 4.2.99.10), encoded by S4054249_RS10950.
- Succinyl-CoA + L-Homoserine -> CoA + O-Succinyl-L-homoserine in the cytosol. Succinyl-CoA:L-homoserine O-succinyltransferase (EC 2.3.1.46), encoded by S4054249_RS16400.
- H2O + O-Succinyl-L-homoserine -> NH3 + Succinate + H+ + 2-Oxobutyrate in the cytosol. O-Succinyl-L-homoserine succinate-lyase (deaminating; 2-oxobutanoate-forming) (EC 2.5.1.48, 4.3.1.-), encoded by S4054249_RS01335.